One subsystem of 1750.7 (emmamglass/ProbioticsAndWomensHealth), a genome-scale metabolic model of Arachnia propionica: 24 reactions and 25 genes.
The model file names no subsystems; reactions are grouped by the subsystem or pathway that their identifiers have in BiGG, VMH, KEGG or MetaCyc, so a group may be only a fragment of its pathway.
Identifiers like ppc:HMPREF9154_1589 are KEGG genes, often of other species, which seem to stand in for this genome's matching genes.

1. Homoserine O-Succinyltransferase, EC 2.3.1.46
   L-Homoserine + Succinyl-CoA → O-Succinyl-L-homoserine + CoA  (cytosol)
   Genes: ppc:HMPREF9154_1589 or ssyi:EKG83_28255 or teq:TEQUI_0452

2. METBALT-RXN, EC 2.5.1.48, 4.3.1.-
   H2O + O-Succinyl-L-homoserine → NH3 + Succinate + H+ + 2-Oxobutyrate  (cytosol)
   Genes: ppc:HMPREF9154_0718

3. O-Succinylhomoserine (Thiol)-Lyase, EC 2.5.1.48, 4.2.99.9
   L-Cysteine + O-Succinyl-L-homoserine → Succinate + H+ + (2R)-2-azaniumyl-4-{[(2R)-2-azaniumyl-2-carboxylatoethyl]sulfanyl}butanoate  (cytosol)
   Genes: ppc:HMPREF9154_0718

4. Beta-cystathionase, EC 4.4.1.8
   (2R)-2-azaniumyl-4-{[(2R)-2-azaniumyl-2-carboxylatoethyl]sulfanyl}butanoate + H2O → NH3 + Pyruvate + Homocysteine  (cytosol)
   Genes: ppc:HMPREF9154_2862 or tez:BKM78_06195

5. L-Cystine L-Cysteine-Lyase (Deaminating), EC 4.4.1.1, 4.4.1.8
   L-Cystine + H2O ⇌ Thiocysteine + NH3 + Pyruvate  (cytosol)
   Genes: ppc:HMPREF9154_2862 or tez:BKM78_06195

6. 3-Mercaptopyruvate:cyanide sulfurtransferase, EC 2.8.1.2
   Sulfite + Mercaptopyruvate ⇌ Pyruvate + H2S2O3  (cytosol)
   Genes: ppc:HMPREF9154_1600 or bri:FDF13_08965

7. 5-Methyltetrahydrofolate:L-homocysteine S-methyltransferase, EC 2.1.1.13
   Homocysteine + 5-Methyltetrahydrofolate ⇌ L-Methionine + Tetrahydrofolate  (cytosol)
   Genes: ppc:HMPREF9154_1608

8. 2-keto-4-methylthiobutyrate transamination, EC 2.6.1.5, 2.6.1.57
   4-methylthio 2-oxobutyrate + L-Glutamate ⇌ L-Methionine + 2-Oxoglutarate  (cytosol)
   Genes: ppc:HMPREF9154_1944

9. Methionine Adenosyltransferase, EC 2.5.1.6
   H2O + ATP + L-Methionine → Phosphate + PPi + S-Adenosyl-L-methionine + H+  (cytosol)
   Genes: ppc:HMPREF9154_1618

10. DNA (cytosine-5-)-methyltransferase, EC 2.1.1.37
   DNA cytosine + S-Adenosyl-L-methionine ⇌ DNA 5-methylcytosine + S-Adenosyl-homocysteine + H+  (cytosol)
   Genes: myv:G155_24805 or ank:AnaeK_3948 or amij:EQM06_00700

11. S-Adenosyl-L-homocysteine homocysteinylribohydrolase, EC 3.2.2.9
   H2O + S-Adenosyl-homocysteine ⇌ S-Ribosylhomocysteine + Adenine  (cytosol)
   Genes: tpyo:X956_10480

12. S-Methyl-5'-Thioadenosine:Phosphate S-Methyl-5-Thio-Alpha-D-Ribosyl-Transferase, EC 2.4.2.28
   methylthioribose-1-phosphate + Adenine → Phosphate + 5-Methylthioadenosine  (cytosol)
   Genes: thep:DYI95_005460 or tmr:Tmar_1098

13. Putrescine Aminopropyltransferase, EC 2.5.1.16
   Putrescine + S-Adenosylmethioninamine ⇌ 5-Methylthioadenosine + Spermidine + H+  (cytosol)
   Genes: odi:ODI_R0484

14. S-Adenosylmethioninamine:Spermidine 3-Aminopropyltransferase, EC 2.5.1.16, 2.5.1.22
   Spermine + H+ + 5-Methylthioadenosine ⇌ Spermidine + S-Adenosylmethioninamine  (cytosol)
   Genes: odi:ODI_R0484

15. 5'-methylthioadenosine nucleosidase, EC 3.2.2.16, 3.2.2.9
   H2O + 5-Methylthioadenosine ⇌ 5-Methylthio-D-ribose + Adenine  (cytosol)
   Genes: tpyo:X956_10480

16. ADENOSYLHOMOCYSTEINASE-RXN, EC 3.3.1.1
   H2O + S-Adenosyl-homocysteine ⇌ Homocysteine + Adenosine  (cytosol)
   Genes: ppc:HMPREF9154_0965

17. Acetyl-CoA:L-homoserine O-acetyltransferase, EC 2.3.1.31
   Acetyl-CoA + L-Homoserine → O-Acetyl-L-homoserine + CoA  (cytosol)
   Genes: ppc:HMPREF9154_1589 or ssyi:EKG83_28255 or teq:TEQUI_0452

18. O-Acetyl-L-Homoserine Succinate-Lyase (Adding Cysteine), EC 2.5.1.48
   L-Cysteine + O-Acetyl-L-homoserine → Acetate + H+ + Cystathionine  (cytosol)
   Genes: ppc:HMPREF9154_0718

19. 3-Mercaptolactate:NAD+ oxidoreductase, EC 1.1.1.27
   3-Mercaptolactate + NAD ⇌ Mercaptopyruvate + NADH + H+  (cytosol)
   Genes: ppc:HMPREF9154_0569

20. (R)-2-hydroxyacid:NAD+ oxidoreductase, EC 1.1.1.272, 1.1.1.337
   (2R)-3-Sulfolactate + NAD ⇌ 3-Sulfopyruvate + NADH + H+  (cytosol)
   Genes: ppc:HMPREF9154_2106 or ppc:HMPREF9154_2991

21. L-Serine hydro-lyase (deaminating), EC 4.3.1.17
   L-Serine ⇌ Dehydroalanine + H2O  (cytosol)
   Genes: ppc:HMPREF9154_1779

22. Serine Acetyltransferase, EC 2.3.1.30
   Acetyl-CoA + L-Serine ⇌ O-Acetyl-L-serine + CoA  (cytosol)
   Genes: ppc:HMPREF9154_0931

23. Cysteine Synthase, EC 2.5.1.47, 2.5.1.65
   H2S + O-Acetyl-L-serine → Acetate + L-Cysteine  (cytosol)
   Genes: ppc:HMPREF9154_2131

24. L-Cysteine Hydrogen-Sulfide-Lyase (Deaminating; Pyruvate-Forming), EC 4.1.99.1, 4.4.1.1, 4.4.1.28
   H2O + L-Cysteine → H2S + NH3 + Pyruvate + H+  (cytosol)
   Genes: ppc:HMPREF9154_2862 or tez:BKM78_06195

Subsystem: Cysteine and methionine metabolism